A KEGG organism pathway
Organism: Metallosphaera sedula Ron 12/II (Prokaryotes > Archaea > Thermoproteota > Metallosphaera)
Projected from a reference pathway through KEGG orthologs, so not all of it need apply to this organism.

Reaction sequence 1
(1) Nitrate => Nitrite. Nitrite + H2O + 2 Oxidized ferredoxin <=> Nitrate + 2 Reduced ferredoxin (R00791, EC 1.7.7.2). Catalysed by ferredoxin-nitrate reductase: DFR88_02140.
(2) Nitrite => Ammonia. Ammonia + 2 H2O + 6 Oxidized ferredoxin <=> Nitrite + 6 Reduced ferredoxin + 6 H+ (R00790, EC 1.7.7.1). Catalysed by ferredoxin-nitrite reductase: DFR88_02150.

The pathway described above: Nitrogen cycle - Metallosphaera sedula Ron 12/II
KEGG pathway mpru01310
Class: Pathway map

Modules complete in this genome
Assimilatory nitrate reduction, nitrate => ammonia (M00531)
